RNA polymerase - Mycobacterium tuberculosis H37Ra
KEGG pathway mra03020
Organism: Mycobacterium tuberculosis H37Ra (Prokaryotes > Bacteria > Actinomycetota > Mycobacterium)
Genes are placed on KEGG's reference pathway by orthology. The organism may not use every step.
Class: Genetic Information Processing > Transcription

## Genes
rpoB (MRA_0676): DNA-directed RNA polymerase subunit beta [K03043; EC 2.7.7.6]
rpoC (MRA_0677): DNA-directed RNA polymerase subunit beta' [K03046; EC 2.7.7.6]
rpoA (MRA_3498): DNA-directed RNA polymerase subunit alpha [K03040; EC 2.7.7.6]
rpoZ (MRA_1399): DNA-directed RNA polymerase subunit omega [K03060; EC 2.7.7.6]
